Lreu_IRT (Lactobacillus_reuteri_MM41A_GEM): Nucleotide Metabolism
Organism: Limosilactobacillus reuteri
3 reactions and 5 genes.
The model file names no subsystems; reactions are grouped by the subsystem or pathway that their identifiers have in BiGG, VMH, KEGG or MetaCyc, so a group may be only a fragment of its pathway.

reaction | equation | compartment | EC | gene rule | PMID
Adenylate kinase (Inorganic triphosphate) | AMP + Inorganic triphosphate <-> ADP + Diphosphate | cytosol | 2.7.4.3 | LRIRT_RS07540 | -
CTP synthase  NH3 | ATP + Ammonium + UTP -> ADP + CTP + 2 H+ + Phosphate | cytosol | 6.3.4.2 | LRIRT_RS01180 or LRIRT_RS09945 | -
Dihydoorotic acid dehydrogenase NAD | (S)-Dihydroorotate + NAD+ -> H+ + NADH + Orotate | cytosol | - | LLMG_RS05610_missing and LRIRT_RS00630 | - Closed in the default model.